One subsystem of P3_B3 (Mvgnu/glyclact), a genome-scale metabolic model of an organism or community that the file does not name: 14 reactions and 27 genes.
The model file names no subsystems; reactions are grouped by the subsystem or pathway that their identifiers have in BiGG, VMH, KEGG or MetaCyc, so a group may be only a fragment of its pathway.

- Acetate + ATP <=> Acetyl phosphate + ADP in the cytosol. Acetate kinase (EC 2.7.2.1, 2.7.2.15), encoded by KONNABIK_00064 or KONNABIK_00442 or KONNABIK_01882.
- Acetyl-CoA + Phosphate <=> Acetyl phosphate + CoA in the cytosol. Phosphotransacetylase (EC 2.3.1.8), encoded by KONNABIK_00063.
- Acetate + ATP + CoA => Acetyl-CoA + AMP + Diphosphate in the cytosol. Acetyl-CoA synthetase (EC 6.2.1.1), encoded by KONNABIK_03386.
- Acetaldehyde + CoA + NAD+ <=> Acetyl-CoA + H+ + NADH in the cytosol. Acetaldehyde dehydrogenase (acetylating) (EC 1.2.1.10), encoded by KONNABIK_00596.
- Ethanol + NAD+ <=> Acetaldehyde + H+ + NADH in the cytosol. Alcohol dehydrogenase (ethanol) (EC 1.1.1.1, 1.1.1.71), encoded by KONNABIK_00596 or KONNABIK_00786 or KONNABIK_00880 or KONNABIK_04101.
- FAD + L-Malate => FADH2 + Oxaloacetate in the cytosol. (S)-Malate:(acceptor) oxidoreductase (EC 1.1.5.4), encoded by KONNABIK_00118.
- H+ + Oxaloacetate => CO2 + Pyruvate in the cytosol. Oxaloacetate decarboxylase (EC 1.1.1.38, 1.1.1.40, 4.1.1.3), encoded by KONNABIK_00441.
- D-3-Amino-isobutanoate + Pyruvate <=> 2-Methyl-3-oxopropanoate + L-Alanine in the cytosol. D3AIBT, no gene assigned.
- D-Lactate + NAD+ <=> H+ + NADH + Pyruvate in the cytosol. D-lactate dehydrogenase (EC 1.1.1.28), encoded by KONNABIK_00178 or KONNABIK_00915.
- CoA + Pyruvate => Acetyl-CoA + Formate in the cytosol. Pyruvate formate lyase (EC 2.3.1.54), encoded by KONNABIK_01133 or KONNABIK_03211 or (KONNABIK_01881 and KONNABIK_03095) or (KONNABIK_03019 and KONNABIK_03020) or (KONNABIK_03095 and KONNABIK_03096) or (KONNABIK_03095 and KONNABIK_03211) or (KONNABIK_04154 and KONNABIK_04155) or (KONNABIK_03095 and KONNABIK_03096 and KONNABIK_03211).
- CoA + Flavodoxin (oxidized) - obsolete + H+ + Pyruvate => Acetyl-CoA + CO2 + Flavodoxin (reduced) - obsolete in the cytosol. Pyruvate flavodoxin oxidoreductase (EC 1.2.7.-, 1.2.7.1), encoded by (KONNABIK_00696 and KONNABIK_02504) or (KONNABIK_00696 and KONNABIK_03632).
- H+ + Pyruvate => Acetaldehyde + CO2 in the cytosol. Pyruvate decarboxylase (EC 4.1.1.1), encoded by KONNABIK_00008.
- Reduced glutathione + D-Lactaldehyde + NAD+ <=> H+ + (R)-S-Lactoylglutathione + NADH in the cytosol. D-Lactaldehyde NAD+ oxidoreductase (glutathione-formylating), no gene assigned.
- ATP [cytosol] + H2O [cytosol] + Sodium [cytosol] => ADP [cytosol] + H+ [cytosol] + Sodium [extracellular space] + Phosphate [cytosol]. Sodium transport out via ABC system (EC 3.6.3.15, 3.6.3.7), encoded by KONNABIK_00988.

Genes: KONNABIK_00596, KONNABIK_00064, KONNABIK_00442, KONNABIK_01882, KONNABIK_03386, KONNABIK_00786, KONNABIK_00880, KONNABIK_04101, KONNABIK_00118, KONNABIK_00178, KONNABIK_00915, KONNABIK_00988, KONNABIK_00441, KONNABIK_01133, KONNABIK_03211, KONNABIK_01881, KONNABIK_03095, KONNABIK_03019, KONNABIK_03020, KONNABIK_03096, KONNABIK_04154, KONNABIK_04155, KONNABIK_00696, KONNABIK_02504, KONNABIK_03632, KONNABIK_00063, KONNABIK_00008

Subsystem: Pyruvate metabolism